One subsystem of SRR9220378.asm1 (Gibbons-Lab/2021_microbiome_course_data), a genome-scale metabolic model of an organism or community that the file does not name: 5 reactions and 4 genes.
The model file names no subsystems; reactions are grouped by the subsystem or pathway that their identifiers have in BiGG, VMH, KEGG or MetaCyc, so a group may be only a fragment of its pathway.

1. A6PAG2
   ATP + Beta D-Galactose → ADP + D-Galactose 6-phosphate + H+  (cytosol)

2. ABFPT2
   ATP + Beta-D-fructose → ADP + D-Fructose 6-phosphate + H+  (cytosol)

3. D Fructose 1 phosphate D glyceraldehyde 3 phosphate lyase, EC 4.1.2.13
   D-Fructose 1-phosphate ⇌ Dihydroxyacetone phosphate + D-Glyceraldehyde  (cytosol)
   Genes: k141_15_116

4. Mannose 1 phosphate guanylyltransferase, EC 2.7.7.13
   GTP + H+ + D-Mannose 1-phosphate → GDP-D-mannose + Diphosphate  (cytosol)
   Genes: k141_16_252

5. D sorbitol dehydrogenase  D fructose producing, EC 1.1.1.14, 1.1.1.15
   NAD+ + D-Sorbitol → D-Fructose + H+ + NADH  (cytosol)
   Genes: k141_12_161 or k141_16_153

Genes: k141_15_116, k141_16_252, k141_12_161, k141_16_153

Subsystem: Fructose and mannose metabolism